One subsystem of bin_19 (msysbio/microbetag), a genome-scale metabolic model of an organism or community that the file does not name: 3 reactions and 6 genes.
The model file names no subsystems; reactions are grouped by the subsystem or pathway that their identifiers have in BiGG, VMH, KEGG or MetaCyc, so a group may be only a fragment of its pathway.

1. Cytochrome-c oxidase (2 protons translocated) periplasm, EC 1.9.3.1
   2 Ferrocytochrome C [cytosol] + 4 H+ [cytosol] + 0.5 O2 [cytosol] -> 2 Ferricytochrome c [cytosol] + H2O [cytosol] + 2 H+ [periplasm]
   Genes: c_000000000003_625577_626668__ and c_000000000003_626724_628412__
   MetaNetX MNXR138189

2. Menaquinone cytochrome oxidoreductase (periplasmic) 3 proton translocated / 2e-
   2 Ferricytochrome c [cytosol] + H+ [cytosol] + Menaquinol 8 [cytosol] -> 2 Ferrocytochrome C [cytosol] + 3 H+ [periplasm] + Menaquinone 8 [cytosol]
   Genes: c_000000000003_615872_616519__ and c_000000000003_616660_619584__
   MetaNetX MNXR138201

3. Formate Dehydrogenase (menaquinone-8) (periplasm) 2 protons, EC 1.2.2.1
   Formate [periplasm] + 3 H+ [cytosol] + Menaquinone 8 [cytosol] -> CO2 [periplasm] + 2 H+ [periplasm] + Menaquinol 8 [cytosol]
   Genes: c_000000000045_4377_7535__ and c_000000000045_7532_8449__
   MetaNetX MNXR99482

Genes: c_000000000003_625577_626668__, c_000000000003_626724_628412__, c_000000000003_615872_616519__, c_000000000003_616660_619584__, c_000000000045_4377_7535__, c_000000000045_7532_8449__

Subsystem: Energy Metabolism